Generated by homology with MetaCyc database (JunGeng/Microbiota-D3): Reactions with no subsystem
Organism: Methanobrevibacter smithii ATCC 35061
113 reactions and 95 genes.

- (2R)-2,3-dihydroxy-3-methylbutanoate + NAD(P)+ ⇌ (S)-2-acetolactate + NADH-P-OR-NOP + H+ in the system. 2,3-dihydroxy-isovalerate:NADP+ oxidoreductase (isomerizing);2,3-dihydroxy-isovalerate isomeroreductase (EC 1.1.1.383), encoded by ilvC [WP_004032710.1].
- A(H2) + hydroxylamine + H+ → ammonium + an oxidized electron carrier + H2O in the system. hydroxylamine reductase (EC 1.7.99.1), encoded by hcp [WP_011954512.1].
- ADP + (S)-NADHX → AMP + NADH + H+ + phosphate in the system. (S)-NADHX dehydratase (EC 4.2.1.136), encoded by MSM_RS05480 [WP_011954284.1]. PMID 21994945.
- ITP + H2O → IMP + diphosphate + H+ in the system. inosine triphosphate pyrophosphatase (EC 3.6.1.66, 3.6.1.9), encoded by MSM_RS06040 [WP_004032739.1].
- GTP + H2O → GDP + H+ + phosphate in the system. GTPase;GTP triphosphatase;GTP phosphatase;GTP phosphohydrolase;GTPase, ribosome-stimulated (EC 3.6.5.1, 3.6.5.2, 3.6.5.3, 3.6.5.4, 3.6.5.5, 3.6.5.6, 3.6.1.15), encoded by hypB [WP_004034047.1] or MSM_RS00975 [WP_004034230.1].
- Aminopeptidase-Substrates + H2O → Amino-Acids-20 + 2 H+ + C-terminal proteinogenic amino-acid residue in the system. aminopeptidase, encoded by MSM_RS02335 [WP_048058609.1].
- Exoaminopeptidase-Substrates + H2O → Amino-Acids-20 + 2 H+ + C-terminal proteinogenic amino-acid residue in the system. examinopeptidase, encoded by MSM_RS00655 [WP_004034092.1].
- oxygen + 2 Reduced-Factor-F420 → 2 Oxidized-Factor-F420 + 2 H2O in the system. coenzyme F420H2 oxidase (EC 1.5.3.22), encoded by MSM_RS01080 [WP_011953762.1] or MSM_RS06795 [WP_011954457.1].
- H2O + XTP → diphosphate + H+ + XMP in the system. xanthosine triphosphate pyrophosphatase (EC 3.6.1.66), encoded by MSM_RS06040 [WP_004032739.1].
- ammonium + ATP + XMP → AMP + GMP + diphosphate + 2 H+ in the system. xanthosine-5'-phosphate:ammonia ligase (AMP-forming), encoded by MSM_RS01685 [WP_004034560.1] or guaA [WP_004034573.1].
- dITP + H2O → dIMP + diphosphate + H+ in the system. deoxyinosine triphosphate pyrophosphatase (EC 3.6.1.66), encoded by MSM_RS06040 [WP_004032739.1].
- cobalt-factor III + A(H2) + S-Adenosyl-L-methionine → S-adenosyl-L-homocysteine + an oxidized electron carrier + cobalt-precorrin-4 in the system. cobalt-cofactor III methyltransferase (EC 2.1.1.272), encoded by cobJ [WP_011954400.1].
- S-adenosyl-L-homocysteine + H2O → ammonium + S-Inosyl-L-homocysteine in the system. S-adenosylhomocysteine deaminase (EC 3.5.4.28), encoded by MSM_RS06360 [WP_004032662.1].
- 5-methylcytosine + H+ + H2O → ammonium + thymine in the system. 5-methylcytosine deaminase (EC 3.5.4.1), encoded by MSM_RS06975 [WP_004032520.1].
- dGMP + H2O → 2'-deoxyguanosine + phosphate in the system. dGMP 5'-phosphate phosphohydrolase;dGMP phosphatase (EC 3.1.3.89), encoded by surE [WP_011954366.1]. PMID 15489502.
- 5-fluorocytosine + H+ + H2O → ammonium + 5-fluorouracil in the system. 5-fluorocytosine deaminase (EC 3.5.4.1), encoded by MSM_RS06975 [WP_004032520.1].
- adenosine 3'-monophosphate + H2O → adenosine + phosphate in the system. adenosine 3' nucleotidase;adenosine 3'-phosphate phosphohydrolase;3'AMP phosphatase (EC 3.1.3.6), encoded by surE [WP_011954366.1]. PMID 15489502.
- cytidine-3'-monophosphate + H2O → cytidine + phosphate in the system. cytidine 3' nucleotidase;3'CMP phosphatase;cytidine 3'-phosphate phosphohydrolase (EC 3.1.3.6), encoded by surE [WP_011954366.1]. PMID 15489502.
- (S)-2-Hydroxyacid + NAD+ ⇌ 2-Oxo-carboxylates + NADH + H+ in the system. L-2-hydroxycarboxylate dehydrogenase (NAD+) (EC 1.1.1.337), encoded by comC [WP_004032893.1].
- (R)-NADPHX → (S)-NADPHX in the system. NADPHX epimerase (EC 5.1.99.6), encoded by MSM_RS05480 [WP_011954284.1]. PMID 21994945.
- ADP + (S)-NADPHX → AMP + NADPH + H+ + phosphate in the system. (S)-NADPHX dehydratase (EC 4.2.1.136), encoded by MSM_RS05480 [WP_011954284.1]. PMID 21994945.
- Ribonucleoside-Monophosphates + H2O → phosphate + Ribonucleosides in the system. UMP phosphatase;5'-nucleotidase;ribonucleoside monophosphate phosphohydrolase;nucleoside 5'-monophosphate phosphatase;5'-ribonucleotidase;pyrimidine nucleotidase (EC 3.1.3.5), encoded by surE [WP_011954366.1].
- ATP + carbamoyl phosphate + C-terminal L-cysteine + H2O → AMP + C-terminal S-carboxamide-L-cysteinyl residue + diphosphate + H+ + phosphate in the system. carbamoyltransferase, encoded by hypF [WP_011954290.1].
- ATP + C-terminal S-carboxamide-L-cysteinyl residue → ADP + HypE-S-cyanate + H+ + phosphate in the system. [HypE]-S-carboxamide dehydratase, encoded by hypE [WP_004033379.1]. PMID 15291820.
- DNA containing an apurinic/apyrimidinic site → 3-terminal-unsaturated-sugars + 5-Phospho-terminated-DNAs + H+ in the system. DNA-AP site lyase (EC 4.2.99.18), encoded by nth [WP_029143406.1].
- ATP + Co2-MttC-Proteins + Reduced-ferredoxins + H2O ⇌ ADP + MttC-Proteins + Oxidized-ferredoxins + H+ + phosphate in the system. [Co(II) trimethylamine-specific corrinoid protein] reductase, encoded by MSM_RS02555 [WP_011953943.1]. PMID 19043046.
- ATP + Co2-MtbC-Proteins + Reduced-ferredoxins + H2O ⇌ ADP + MtbC-Proteins + Oxidized-ferredoxins + H+ + phosphate in the system. [Co(II) dimethylamine-specific corrinoid protein] reductase, encoded by MSM_RS02555 [WP_011953943.1]. PMID 19043046.
- ATP + Co2-MtmC-Proteins + Reduced-ferredoxins + H2O ⇌ ADP + MtmC-Proteins + Oxidized-ferredoxins + H+ + phosphate in the system. [Co(II) methylamine-specific corrinoid protein] reductase, encoded by MSM_RS02555 [WP_011953943.1]. PMID 19043046.
- (2S)-2-amino-4-[(S)-methylsulfinyl]butanoic acid residue + Red-Thioredoxin → Ox-Thioredoxin + Protein-L-methionine + H2O in the system. protein-methionine-S-oxide reductase (EC 1.8.4.11), encoded by msrB [WP_011953990.1].
- Protein-With-N-Terminal-Met + H2O → L-methionine + N-Terminal amino acid in the system. methionine aminopeptidase (EC 3.4.11.18), encoded by map [WP_004035905.1].
- EIF5A-LYSINE + spermidine → propane-1,3-diamine + CPD-9973 + H+ in the system. deoxyhypusine synthase;spermidine:eIF5A lysine 4-aminobutyltransferase (propane-1,3-diamine-forming) (EC 2.5.1.46), encoded by MSM_RS08095 [WP_004033600.1].
- L-methionine-(S)-S-oxide + Red-Thioredoxin → L-methionine + Ox-Thioredoxin + H2O in the system. methionine-S-sulfoxide reductase;methionine sulfoxide reductase (EC 1.8.4.13), encoded by msrB [WP_011953990.1].
- 3-Phosphomonucleotides + H2O → phosphate + Ribonucleosides in the system. 3'-nucleotidase;nucleoside 3'-monophosphate phosphatase (EC 3.1.3.6), encoded by surE [WP_011954366.1].
- a tRNA uridine55 → a pseudouridine55 in tRNA in the system. tRNA pseudouridine55 synthase (EC 5.4.99.25), encoded by MSM_RS03655 [WP_011954073.1] or MSM_RS06860 [WP_048058634.1].
- ASX-tRNAs + ATP + L-aspartate → AMP + ASPARTYL-ASX-TRNAS + diphosphate in the system. aspartatemdashtRNAAsx ligase (EC 6.1.1.23), encoded by aspS [WP_011954375.1].
- 2 ATP + 4Fe-4S+2 + Reduced-flavodoxins + 2 H2O → 2 ADP + FMNH + 3 H+ + 2 phosphate + 2-Hydroxyglutaryl-CoA-Dehydratases in the system. (R)-phenyllactate dehydratase activator, encoded by MSM_RS04040 [WP_011954102.1].
- 7 isopentenyl diphosphate + geranylgeranyl diphosphate → tri-trans,hepta-cis-undecaprenyl diphosphate + 7 diphosphate in the system. geranylgeranyl-diphosphate tri-trans,poly-cis-undecaprenyl-diphosphate synthase (EC 2.5.1.89), encoded by uppS [WP_004034020.1].
- (R)-N(6)-dihydrolipoyl-L-lysine residue + NAD+ → Lipoyl-Protein-N6-lipoyllysine + NADH + H+ in the system. dihydrolipoamide dehydrogenase;dihydrolipoyl dehydrogenase;protein N6-(dihydrolipoyl)lysine:NAD+ oxidoreductase (EC 1.8.1.4), encoded by MSM_RS03190 [WP_011954015.1].
- Guanine10-in-tRNA + S-Adenosyl-L-methionine → S-adenosyl-L-homocysteine + H+ + an N2-methylguanine10 in tRNA in the system. tRNA (guanine10-N2)-methyltransferase, encoded by MSM_RS01740 [WP_011953840.1]. PMID 15210688.
- S-Adenosyl-L-methionine + an N2-methylguanine10 in tRNA → S-adenosyl-L-homocysteine + H+ + a tRNA containing N2 dimethylguanine in the system. tRNA (N2-methylguanine10-N2)-methyltransferase, encoded by MSM_RS01740 [WP_011953840.1]. PMID 15210688.
- Coalpha-[alpha-(5-hydroxybenzimidazolyl)]-cobamide + methanol + H+ → Coalpha-[alpha-(5-hydroxybenzimidazolyl)]-Cobeta-methylcobamide + H2O in the system. methanol:5-hydroxybenzimidazolylcobamide Co-methyltransferase (EC 2.1.1.90), encoded by mtaB [WP_011953941.1].
- Guanine26-Guanine27-in-tRNAs + S-Adenosyl-L-methionine → S-adenosyl-L-homocysteine + H+ + an N2-methylguanine26/guanine27 in tRNA in the system. tRNA (guanine26-N2-methyltransferase (EC 2.1.1.215), encoded by MSM_RS05190 [WP_011954246.1].
- S-Adenosyl-L-methionine + an N2-methylguanine26/guanine27 in tRNA → S-adenosyl-L-homocysteine + H+ + an N2 dimethylguanine26/guanine27 in tRNA in the system. tRNA (N2-methylguanine26-N2-methyltransferase (EC 2.1.1.215), encoded by MSM_RS05190 [WP_011954246.1].
- S-Adenosyl-L-methionine + an N2 dimethylguanine26/guanine27 in tRNA → S-adenosyl-L-homocysteine + H+ + an N2-dimethylguanine26/N2-methylguanine27 in the system. tRNA (guanine27-N2-methyltransferase (EC 2.1.1.215), encoded by MSM_RS05190 [WP_011954246.1].
- S-Adenosyl-L-methionine + an N2-dimethylguanine26/N2-methylguanine27 → S-adenosyl-L-homocysteine + H+ + an N2-dimethylguanine26/N2-dimethylguanine27 in the system. tRNA (N2-methylguanine27-N2-methyltransferase (EC 2.1.1.215), encoded by MSM_RS05190 [WP_011954246.1].
- Adenine57-Adenine58-tRNAs + 2 S-Adenosyl-L-methionine → 2 S-adenosyl-L-homocysteine + N1-MeAdenine57-MeAdenine58-tRNAs + 2 H+ in the system. tRNA (adenine57-N1/adenine58-N1)-methyltransferase (EC 2.1.1.219), encoded by MSM_RS05930 [WP_011954331.1].
- ATP + H2O → ADP + H+ + phosphate in the system. selenite ABC transporter;selenite  ABC transporter, encoded by MSM_RS01420 [WP_004034406.1].
- ATP + H2O → ADP + H+ + phosphate in the system. sulfate  ABC transporter;sulfate ABC transporter, encoded by MSM_RS01420 [WP_004034406.1].
- ATP + H2O → ADP + H+ + phosphate in the system. transport of phosphate (EC 7.3.2.1), encoded by pstB [WP_004032319.1] or pstC [WP_004036593.1].
- ATP + H2O → ADP + H+ + phosphate in the system. Transport of L-Ala-D-Glu-meso-A2pm, encoded by MSM_RS01485 [WP_011953816.1].
- Guanine26-Guanine27-in-tRNAs + 4 S-Adenosyl-L-methionine → 4 S-adenosyl-L-homocysteine + 4 H+ + an N2-dimethylguanine26/N2-dimethylguanine27 in the system. tRNA (guanine26-N2/guanine27-N2)-dimethyltransferase (EC 2.1.1.215), encoded by MSM_RS05190 [WP_011954246.1].
- ATP + H2O → ADP + H+ + phosphate in the system. transport of glutathione, encoded by MSM_RS01475 [WP_011953814.1] or MSM_RS01480 [WP_011953815.1].
- Guanine10-in-tRNA + 2 S-Adenosyl-L-methionine → 2 S-adenosyl-L-homocysteine + 2 H+ + a tRNA containing N2 dimethylguanine in the system. tRNA (guanine10-N2)-dimethyltransferase (EC 2.1.1.213), encoded by MSM_RS01740 [WP_011953840.1].
- a tRNA containing uridine at position 54 ⇌ a pseudouridine54 in tRNA in the system. tRNA pseudouridine54 synthase, encoded by MSM_RS06860 [WP_048058634.1].
- N-acetyl-alpha-D-glucosamine 1-phosphate + H+ + dTTP → dTDP-N-acetyl-alpha-D-glucosamine + diphosphate in the system. dTTP-N-acetylglucosamine diphosphorylase, encoded by glmU [WP_011954028.1].
- ATP + H2O → ADP + H+ + phosphate in the system. lanthionine ABC transporter, encoded by MSM_RS04020 [WP_004033122.1] or MSM_RS04015 [WP_011954100.1] or MSM_RS04025 [WP_011954101.1].
- ⇌. Cd2+:H+ antiporter, encoded by MSM_RS03935 [WP_004033141.1].
- →. transport of ammonium, encoded by MSM_RS01135 [WP_011953771.1].
- 23S-rRNA-uridine-2552 + S-Adenosyl-L-methionine → 23S-rRNA-2-O-methyluridine2552 + S-adenosyl-L-homocysteine + H+ in the system. 23S rRNA 2'-O-ribose U2552 methyltransferase (EC 2.1.1.166), encoded by MSM_RS02510 [WP_011953937.1].
- 5Prime-OH-Terminated-RNAs + 2',3'-cyclic-phosphate-terminated RNA + GTP + H2O → GMP + diphosphate + H+ + RNA-Holder in the system. RNA ligase (EC 6.5.1.8), encoded by MSM_RS03340 [WP_004036471.1].
- ⇌. chloride:H+ antiporter;chloride:H+ antiporter ClcA, encoded by MSM_RS08605 [WP_011954721.1].
- ⇌. formate transporter, encoded by WP_048058637.1.
- ATP + H2O → ADP + H+ + phosphate in the system. N-acetyl-DL-methionine transport, encoded by MSM_RS08495 [WP_004035185.1] or MSM_RS08125 [WP_011954639.1].
- ⇌. transport of adenine, encoded by MSM_RS08680 [WP_011954734.1].
- ATP + H2O → ADP + H+ + phosphate in the system. maltose ABC transporter (EC 7.5.2.1), encoded by MSM_RS03845 [WP_011954080.1].
- →. Fe2+ transporter, encoded by feoB [WP_011953995.1].
- ATP + H2O → ADP + H+ + phosphate in the system. Cu-ATPase;copper-transporting ATPase;Cu transporting P-type ATPase;copper P1B-ATPase, encoded by MSM_RS04835 [WP_011954205.1] or MSM_RS05830 [WP_011954320.1]. PMID 7499355.
- ⇌. Zn2+:H+ antiporter, encoded by MSM_RS03935 [WP_004033141.1] or MSM_RS08215 [WP_011954649.1].
- ATP + H2O → ADP + H+ + phosphate in the system. L-cystine ABC transporter, encoded by MSM_RS04020 [WP_004033122.1] or MSM_RS04015 [WP_011954100.1] or MSM_RS04025 [WP_011954101.1].
- ATP + H2O → ADP + H+ + phosphate in the system. maltotriose ABC transporter (EC 7.5.2.1), encoded by MSM_RS03845 [WP_011954080.1].
- ATP + H2O → ADP + H+ + phosphate in the system. transport of ferric enterobactin, encoded by MSM_RS07015 [WP_011954482.1].
- ATP + H2O → ADP + H+ + phosphate in the system. taurine ABC transporter, encoded by MSM_RS01425 [WP_011953807.1].
- ⇌. uracil:H+ symporter;uracil:H+ symporter UraA, encoded by WP_004036838.1.
- ⇌. Fe2+:H+ antiporter, encoded by MSM_RS03935 [WP_004033141.1].
- ATP + H2O → ADP + H+ + phosphate in the system. nickel ABC transporter, encoded by MSM_RS01470 [WP_011953813.1].
- ATP + H2O → ADP + H+ + phosphate in the system. Cu+ exporting P-type ATPase, encoded by MSM_RS01435 [WP_011953808.1].
- ATP + H2O → ADP + H+ + phosphate in the system. methionine transport, encoded by MSM_RS08495 [WP_004035185.1] or MSM_RS08125 [WP_011954639.1].
- ATP + H2O → ADP + H+ + phosphate in the system. cefoperazone ABC exporter (EC 7.6.2.2), encoded by MSM_RS02965 [WP_011953998.1] or MSM_RS06310 [WP_011954385.1] or MSM_RS07455 [WP_011954538.1].
- ATP + H2O → ADP + H+ + phosphate in the system. L-methionine S-oxide transport, encoded by MSM_RS08495 [WP_004035185.1] or MSM_RS08125 [WP_011954639.1].
- ATP + H2O → ADP + H+ + phosphate in the system. D-cystine ABC transporter, encoded by MSM_RS04020 [WP_004033122.1] or MSM_RS04015 [WP_011954100.1] or MSM_RS04025 [WP_011954101.1].
- ATP + H2O → ADP + H+ + phosphate in the system. homocystine ABC transporter, encoded by MSM_RS04020 [WP_004033122.1] or MSM_RS04015 [WP_011954100.1] or MSM_RS04025 [WP_011954101.1].
- ATP + H2O → ADP + H+ + phosphate in the system. djenkolate ABC transporter, encoded by MSM_RS04020 [WP_004033122.1] or MSM_RS04015 [WP_011954100.1] or MSM_RS04025 [WP_011954101.1].
- ATP + H2O → ADP + H+ + phosphate in the system. Zn2+-exporting ATPase, encoded by MSM_RS05700 [WP_011954305.1].
- →. flavin mononucleotide (FMN) export, encoded by MSM_RS00745 [WP_011953716.1].
- ATP + H2O → ADP + H+ + phosphate in the system. maltotetraose ABC transporter (EC 7.5.2.1), encoded by MSM_RS03845 [WP_011954080.1].
- ATP + H2O → ADP + H+ + phosphate in the system. transport of ferric dicitrate, encoded by MSM_RS07020 [WP_011954483.1].
- ⇌. K+ transporter Kup;K+ transporter TrkH;K+ transporter TrkG, encoded by MSM_RS05500 [WP_011954286.1].
- ATP + H2O → ADP + H+ + phosphate in the system. selenate ABC transporter;selenate  ABC transporter, encoded by MSM_RS01420 [WP_004034406.1].
- ATP + H2O → ADP + H+ + phosphate in the system. thiosulfate ABC transporter, encoded by MSM_RS01420 [WP_004034406.1].
- 4 Fe2+ + oxygen + 6 H2O → 4 [FeO(OH)] monomer + 8 H+ in the system. non-heme bacterial ferritin (EC 1.16.3.2), encoded by MSM_RS08560 [WP_004033675.1].
- ATP + H2O → ADP + H+ + phosphate in the system. calmodulin-stimulated calcium-ATPase;plastid envelope ATPase;calcium-transporting ATPase;plasma membrane calcium-transporting ATPase;plasma membrane Ca2+-ATPase, encoded by MSM_RS04475 [WP_011954154.1].
- ⇌. proline:Na+ symporter, encoded by MSM_RS01910 [WP_004032129.1].
- (2R,3S)-3-isopropylmalate + NAD+ → 4-methyl-2-oxopentanoate + CO2 + NADH in the system. beta-isopropylmalate dehydrogenase;3-isopropylmalate dehydrogenase (decarboxylating) (EC 1.1.1.85), encoded by aksF [WP_011953852.1] or MSM_RS06555 [WP_011954421.1].
- ATP + H2O → ADP + H+ + phosphate in the system. transport of molybdate;molybdate ABC transporter, encoded by MSM_RS01420 [WP_004034406.1] or modA [WP_011954631.1] or modB [WP_011954632.1].
- ATP + H2O → ADP + H+ + phosphate in the system. diaminopimelate ABC transporter, encoded by MSM_RS04020 [WP_004033122.1] or MSM_RS04015 [WP_011954100.1] or MSM_RS04025 [WP_011954101.1].
- →. flavin adenine dinucleotide (FAD) export, encoded by MSM_RS00745 [WP_011953716.1].
- ATP + H2O ⇌ ADP + H+ + phosphate in the system. V-type Na+-translocating ATPase (EC 7.2.2.1), encoded by MSM_RS02140 [WP_004032181.1].
- ATP + H2O → ADP + H+ + phosphate in the system. methionine transport, encoded by MSM_RS08495 [WP_004035185.1] or MSM_RS08125 [WP_011954639.1].
- ⇌. water channel AqpZ, encoded by MSM_RS05450 [WP_004035869.1].
- →. propionate transporter, encoded by MSM_RS01910 [WP_004032129.1].
- ATP + H2O → ADP + H+ + phosphate in the system. transport of L-glutamine (EC 7.4.2.1), encoded by MSM_RS02940 [WP_004036578.1].
- ATP + H2O → ADP + H+ + phosphate in the system. glycine betaine ABC transporter, encoded by MSM_RS04985 [WP_011954216.1] or MSM_RS04990 [WP_011954217.1].
- (1S,2R)-1-C-(indol-3-yl)glycerol 3-phosphate + L-serine → D-glyceraldehyde 3-phosphate + L-tryptophan + H2O in the system. tryptophan synthase (EC 4.2.1.20), encoded by trpA [WP_004035944.1] or trpB [WP_080513222.1].
- ATP + H2O → ADP + H+ + phosphate in the system. transport of lipopolysaccharide, encoded by MSM_RS05050 [WP_011954227.1].
- chenodeoxycholate + NADP+ ⇌ 7alpha-hydroxy-3-oxo-5beta-cholanate + NADPH + H+ in the system. chenodeoxycholate 3alpha-dehydrogenase (EC 1.1.1.392), encoded by MSM_RS08655 [WP_004033717.1].
- cholate + NADP+ ⇌ 3-dehydrocholate + NADPH + H+ in the system. cholate 3alpha-dehydrogenase (EC 1.1.1.392), encoded by MSM_RS08655 [WP_004033717.1]. PMID 16299351.
- dimethylallyl phosphate + FMNH2 → prenylated FMNH2 + phosphate in the system. flavin prenyltransferase;FMN prenyltransferase (EC 2.5.1.129), encoded by MSM_RS01150 [WP_011953774.1].
- ATP + Nucleoside-Diphosphates → ADP + Nucleoside-Triphosphates in the system. ribonucleoside-diphosphate kinase;nucleoside diphosphate kinase (EC 2.7.4.6), encoded by ndk [WP_004034886.1].
- coenzyme M + methanol ⇌ methyl-CoM + H2O in the system. methanol-CoM methyltransferase, encoded by mtaA [WP_004036704.1] or mtaB [WP_011953941.1] or mtaC [WP_011953942.1].
- unsaturated archaetidylglycerol + 16 H+ + 16 Reduced-ferredoxins → saturated archaetidylglycerol + 16 Oxidized-ferredoxins in the system. archaetidylglycerol reductase (EC 1.3.7.11), encoded by MSM_RS08510 [WP_004033657.1]. PMID 24214941.
- L-tartrate → oxaloacetate + H2O in the system. L(+)-tartrate dehydratase (EC 4.2.1.32), encoded by MSM_RS03840 [WP_004035464.1] or MSM_RS02815 [WP_011953977.1].
- 2-methylthio-N-dimethylallyladenosine37 in tRNA + A(H2) + 2 S-Adenosyl-L-methionine + S-sulfanyl-[sulfur acceptor] → S-adenosyl-L-homocysteine + an oxidized electron carrier + 5'-deoxyadenosine + 2-methylsulfanyl-N6-dimethylallyladenosine37 in tRNA + L-methionine + 2 H+ + Unsulfurated-Sulfur-Acceptors in the system. isopentenyl-adenosine tRNA methylthiolase (EC 2.8.4.3), encoded by MSM_RS04225 [WP_004035564.1].
- L-cysteine + Unsulfurated-Sulfur-Acceptors → L-alanine + S-sulfanyl-[sulfur acceptor] in the system. cysteine desulfurtrase;cysteine desulfurase;L-cysteine desulfurase (EC 2.8.1.7), encoded by MSM_RS01285 [WP_004034366.1].